Organism: Escherichia coli
Category: Metabolite Pathway / Metabolic

## Description
Phospholipids are membrane components in E. coli. The major phospholipids of E. coli are phosphatidylethanolamine, phosphatidylglycerol, and cardiolipin. All phospholipids contain sn-glycerol-3-phosphate esterified with fatty acids at the sn-1 and sn-2 positions. The reaction starts from a glycerone phosphate (dihydroxyacetone phosphate) produced in glycolysis. The glycerone phosphate is transformed into an sn-glycerol 3-phosphate (glycerol 3 phosphate) by NADPH-driven glycerol-3-phosphate dehydrogenase. sn-Glycerol 3-phosphate is transformed to a 1-acyl-sn-glycerol 3-phosphate (lysophosphatidic acid). This can be achieved by an sn-glycerol-3-phosphate acyltransferase that interacts either with a long-chain acyl-CoA or with an acyl-[acp]. The 1-acyl-sn-glycerol 3-phosphate is transformed into a 1,2-diacyl-sn-glycerol 3-phosphate (phosphatidic acid) through a 1-acylglycerol-3-phosphate O-acyltransferase. This compound is then converted into a CPD-diacylglycerol through a CTP phosphatidate cytididyltransferase. CPD-diacylglycerol can be transformed either into an L-1-phosphatidylserine or an L-1-phosphatidylglycerol-phosphate through a phosphatidylserine synthase or a phosphatidylglycerophosphate synthase, respectively. The L-1-phosphatidylserine transforms into L-1-phosphatidylethanolamine through a phosphatidylserine decarboxylase. On the other hand, L-1-phosphatidylglycerol-phosphate gets transformed into an L-1-phosphatidyl-glycerol through a phosphatidylglycerophosphatase. These 2 products combine to produce a cardiolipin and an ethanolamine. The L-1 phosphatidyl-glycerol can also interact with cardiolipin synthase resulting in a glycerol and a cardiolipin.

## Reactions
1. Dihydroxyacetone phosphate + Hydrogen Ion + NADPH => NADP + Glycerol 3-phosphate; catalysed by glycerol-3-phosphate dehydrogenase (aerobic) (gpsA); EC 1.1.1.94
2. Acyl carrier protein (acpP) + Glycerol 3-phosphate => Acyl carrier protein (acpP) + LPA(18:1(9Z)/0:0); catalysed by Glycerol-3-phosphate acyltransferase (plsB)
3. LPA(18:1(9Z)/0:0) + Stearoyl-CoA => Coenzyme A + DG(19:1(9Z)/18:1(9Z)/0:0); catalysed by 1-acyl-sn-glycerol-3-phosphate acyltransferase (plsC)
4. Cytidine triphosphate + Hydrogen Ion + DG(19:1(9Z)/18:1(9Z)/0:0) => CDP-DG(19:1(9Z)/18:1(9Z)) + Pyrophosphate; catalysed by Phosphatidate cytidylyltransferase (cdsA)
5. CDP-DG(19:1(9Z)/18:1(9Z)) + Glycerol 3-phosphate => Cytidine monophosphate + Hydrogen Ion + PGP(18:1(9Z)/18:1(9Z)); catalysed by CDP-diacylglycerol--glycerol-3-phosphate 3-phosphatidyltransferase (pgsA)
6. Water + PGP(18:1(9Z)/18:1(9Z)) => PG(18:1(9Z)/18:1(9Z)) + Phosphate; catalysed by phosphatidylglycerophosphatase (pgpB, pgpA)
7. CDP-DG(19:1(9Z)/18:1(9Z)) + L-Serine => Cytidine monophosphate + Hydrogen Ion + PS(19:iso/18:1(9Z)); catalysed by CDP-diacylglycerol--serine O-phosphatidyltransferase (pssA)
8. Acyl carrier protein (acpP) + LPA(18:1(9Z)/0:0) => Acyl carrier protein (acpP) + DG(19:1(9Z)/18:1(9Z)/0:0); catalysed by 1-acyl-sn-glycerol-3-phosphate acyltransferase (plsC)
9. Octadecenoyl-CoA (N-C18:1CoA) + Glycerol 3-phosphate => Coenzyme A + LPA(18:1(9Z)/0:0); catalysed by Glycerol-3-phosphate acyltransferase (plsB)
10. PS(16:0/17:0) + Hydrogen Ion => PE(16:0/17:0cycw7c) + Carbon dioxide; catalysed by Phosphatidylserine decarboxylase proenzyme (psd)
11. PG(18:1(9Z)/18:1(9Z)) + PE(16:0/17:0cycw7c) => Ethanolamine + CL(16:0/18:1(9Z)/17:0cycw7c/18:1(9Z)); catalysed by cardiolipin synthase c (clsC)

## Linked pathways
glycolysis and pyruvate dehydrogenase (SMP00807)

## Proteins
1-acyl-sn-glycerol-3-phosphate acyltransferase (plsC, P26647); Glycerol-3-phosphate dehydrogenase [NAD(P)+] (gpsA, P0A6S7); Phosphatidylglycerophosphatase A (pgpA, P18200); CDP-diacylglycerol--serine O-phosphatidyltransferase (pssA, P23830); Acyl carrier protein (acpP, P0A6A8); Glycerol-3-phosphate acyltransferase (plsB, P0A7A7); CDP-diacylglycerol--glycerol-3-phosphate 3-phosphatidyltransferase (pgsA, P0ABF8); cardiolipin synthase c (clsC, P75919); Phosphatidate cytidylyltransferase (cdsA, P0ABG1); Phosphatidylserine decarboxylase proenzyme (psd, P0A8K1); Phosphatidylglycerophosphatase B (pgpB, P0A924)

## Metabolites
CDP-DG(19:1(9Z)/18:1(9Z)); CL(16:0/18:1(9Z)/17:0cycw7c/18:1(9Z)); Carbon dioxide; Coenzyme A; Cytidine monophosphate; Cytidine triphosphate; DG(19:1(9Z)/18:1(9Z)/0:0); Dihydroxyacetone phosphate; Ethanolamine; Glycerol 3-phosphate; Hydrogen Ion; L-Serine; LPA(18:1(9Z)/0:0); NADP; NADPH; Octadecenoyl-CoA (N-C18:1CoA); PE(16:0/17:0cycw7c); PG(18:1(9Z)/18:1(9Z)); PGP(18:1(9Z)/18:1(9Z)); PS(16:0/17:0); PS(19:iso/18:1(9Z)); Phosphate; Pyrophosphate; Stearoyl-CoA; Water

## References
PMID 26443744, PMID 8041620, PMID 9278503, PMID 16738553, PMID 10074094, PMID 6251087, PMID 6997313, PMID 1557036, PMID 2995358, PMID 2002065, PMID 9205837, PMID 3042771, PMID 7610040, PMID 3003065, PMID 8195097, PMID 9097040, PMID 2846511, PMID 8940025

Pathway: Phospholipid Biosynthesis CL(16:0/18:1(9Z)/17:0cycw7/18:1(9Z)) (SMP0001382, PW001366)